iPiccel954 (pnnl/p_celeri_GEM): Fatty acid metabolism (part 2 of 7)
Organism: an organism or community that the file does not name
1700 reactions and 59 genes.

reaction | equation | compartment | EC | gene rule | PMID
3OAS180: 3-oxoacyl-[acyl-carrier-protein] synthase (n-C18:0) | Malonyl-[acyl-carrier protein] + Palmitoyl-ACP (n-C16:0ACP) => 3-Oxooctadecanoyl-[acyl-carrier protein] + acyl carrier protein + CO2 | chloroplast | 2.3.1.41 | GENE4065936 and (GENE4067332 or GENE4067847 or GENE4064434 or GENE4067444 or GENE4066145 or GENE4062498 or GENE4062497 or GENE4062085 or GENE4064434 or GENE4067847 or GENE4067332 or GENE4067847 or GENE4064434 or GENE4067332 or GENE4067847 or GENE4064434 or GENE4067332) | -
3OAR180: 3-oxoacyl-[acyl-carrier-protein] reductase (n-C18:0) | 3-Oxooctadecanoyl-[acyl-carrier protein] + NADPH <=> (R)-3-Hydroxyoctadecanoyl-[acyl-carrier protein] + NADP+ | chloroplast | 1.1.1.100 | GENE4065936 and (GENE4067444 or GENE4066145 or GENE4062498 or GENE4062497 or GENE4063604 or GENE4064489 or GENE4065685 or GENE4063607 or GENE4067414 or GENE4068796 or GENE4063607 or GENE4063604 or GENE4065685 or GENE4063604 or GENE4065685) | -
3HAD180: 3-hydroxyacyl-[acyl-carrier-protein] dehydratase (n-C18:0) | (R)-3-Hydroxyoctadecanoyl-[acyl-carrier protein] <=> H2O + trans-octadec-2-enoyl-[acyl-carrier protein] | chloroplast | 2.3.1.-, 4.2.1.-, 4.2.1.61 | GENE4065936 and (GENE4067444 or GENE4066145 or GENE4062498 or GENE4062497) | -
EAR180x: enoyl-[acyl-carrier-protein] reductase (NADH) (n-C18:0) | NADH + trans-octadec-2-enoyl-[acyl-carrier protein] <=> NAD+ + Octadecanoyl-ACP (n-C18:0ACP) | chloroplast | 1.3.1.9 | GENE4065936 and (GENE4067444 or GENE4066145 or GENE4062498 or GENE4062497 or GENE4062958) | -
ACP1819ZD9DS: stearoyl-[acyl-carrier-protein] delta9-desaturase ((9Z)-n-C18:1) | 2 Reduced ferredoxin + 2 H+ + O2 + Octadecanoyl-ACP (n-C18:0ACP) => 2 Oxidized ferredoxin + 2 H2O + cis-octadec-9-enoyl-[acyl-carrier protein] ((9Z)-n-C18:1) | chloroplast | - | GENE4065936 and (GENE4063770 or GENE4067065 or GENE4063770 or GENE4067065 or GENE4063770 or GENE4067065) and (GENE4065024 or GENE4065024 or GENE4063560 or GENE4064198 or GENE4062634) | -
FA1819ZACPH: oleoyl-[acyl-carrier-protein] hydrolase ((9Z)-n-C18:1) | H2O + cis-octadec-9-enoyl-[acyl-carrier protein] ((9Z)-n-C18:1) => acyl carrier protein + octadecenoate (18:1(9Z)) | chloroplast | - | GENE4065936 and (GENE4064118 or GENE4066686) | -
ACOATA: beta-ketoacyl-acyl-carrier-protein synthase III | Acetyl-CoA + acyl carrier protein => Acetyl-ACP + CoA | chloroplast | 2.3.1.-, 2.3.1.179, 2.3.1.180, 2.3.1.38, 2.3.1.41, 2.3.1.85, 2.3.1.86 | GENE4065936 and (GENE4067444 or GENE4066145 or GENE4062498 or GENE4062497 or GENE4062085) | -
KAS14: beta-ketoacyl-ACP_synthase | Acetyl-ACP + Malonyl-[acyl-carrier protein] => acyl carrier protein + Acetoacetyl-ACP + CO2 | chloroplast | 2.3.1.-, 2.3.1.179, 2.3.1.180, 2.3.1.41, 2.3.1.85, 2.3.1.86 | GENE4065936 and (GENE4067332 or GENE4067847 or GENE4064434 or GENE4067444 or GENE4066145 or GENE4062498 or GENE4062497 or GENE4062085 or GENE4064434 or GENE4067847 or GENE4067332 or GENE4067847 or GENE4064434 or GENE4067332 or GENE4067847 or GENE4064434 or GENE4067332) | -
MCOATA: malonyl-CoA:[acyl-carrier-protein]_S-malonyltransferase | acyl carrier protein + Malonyl-CoA <=> CoA + Malonyl-[acyl-carrier protein] | chloroplast | 2.3.1.-, 2.3.1.0, 2.3.1.39, 2.3.1.85, 2.3.1.86 | GENE4065936 and (GENE4065847 or GENE4063891 or GENE4067444 or GENE4066145 or GENE4062498 or GENE4062497 or GENE4063891 or GENE4065847) | -
3OAS100: 3-oxoacyl-[acyl-carrier-protein] synthase (n-C10:0) | Malonyl-[acyl-carrier protein] + Octanoyl-ACP (n-C8:0ACP) => 3-Oxodecanoyl-[acyl-carrier protein] + acyl carrier protein + CO2 | chloroplast | 2.3.1.86 | GENE4065936 and (GENE4067332 or GENE4067847 or GENE4064434 or GENE4067444 or GENE4066145 or GENE4062498 or GENE4062497 or GENE4062085 or GENE4064434 or GENE4067847 or GENE4067332 or GENE4067847 or GENE4064434 or GENE4067332 or GENE4067847 or GENE4064434 or GENE4067332) | -
3OAR100: 3-oxoacyl-[acyl-carrier-protein] reductase (n-C10:0) | 3-Oxodecanoyl-[acyl-carrier protein] + NADPH <=> (R)-3-Hydroxydecanoyl-[acyl-carrier protein] + NADP+ | chloroplast | 1.1.1.100, 2.3.1.-, 2.3.1.85, 2.3.1.86 | GENE4065936 and (GENE4067444 or GENE4066145 or GENE4062498 or GENE4062497 or GENE4063604 or GENE4064489 or GENE4065685 or GENE4063607 or GENE4067414 or GENE4068796 or GENE4063607 or GENE4063604 or GENE4065685 or GENE4063604 or GENE4065685) | -
3HAD100: 3-hydroxyacyl-[acyl-carrier-protein] dehydratase (n-C10:0) | (R)-3-Hydroxydecanoyl-[acyl-carrier protein] <=> H2O + trans-Dec-2-enoyl-[acyl-carrier protein] | chloroplast | 2.3.1.-, 2.3.1.85, 2.3.1.86, 4.2.1.58, 4.2.1.59, 4.2.1.60, 4.2.1.61 | GENE4065936 and (GENE4067444 or GENE4066145 or GENE4062498 or GENE4062497 or GENE4063556) | -
EAR100x: enoyl-[acyl-carrier-protein] reductase (NADH) (n-C10:0) | NADH + trans-Dec-2-enoyl-[acyl-carrier protein] => Decanoyl-ACP (n-C10:0ACP) + NAD+ | chloroplast | 2.3.1.- | GENE4065936 and (GENE4067444 or GENE4066145 or GENE4062498 or GENE4062497 or GENE4062958) | -
3OAS120: 3-oxoacyl-[acyl-carrier-protein] synthase (n-C12:0) | Decanoyl-ACP (n-C10:0ACP) + Malonyl-[acyl-carrier protein] => 3-Oxododecanoyl-[acyl-carrier protein] + acyl carrier protein + CO2 | chloroplast | 2.3.1.86 | GENE4065936 and (GENE4067332 or GENE4067847 or GENE4064434 or GENE4067444 or GENE4066145 or GENE4062498 or GENE4062497 or GENE4062085 or GENE4064434 or GENE4067847 or GENE4067332 or GENE4067847 or GENE4064434 or GENE4067332 or GENE4067847 or GENE4064434 or GENE4067332) | -
3OAR120: 3-oxoacyl-[acyl-carrier-protein] reductase (n-C12:0) | 3-Oxododecanoyl-[acyl-carrier protein] + NADPH <=> (R)-3-Hydroxydodecanoyl-[acyl-carrier protein] + NADP+ | chloroplast | 1.1.1.100, 2.3.1.-, 2.3.1.85, 2.3.1.86 | GENE4065936 and (GENE4067444 or GENE4066145 or GENE4062498 or GENE4062497 or GENE4063604 or GENE4064489 or GENE4065685 or GENE4063607 or GENE4067414 or GENE4068796 or GENE4063607 or GENE4063604 or GENE4065685 or GENE4063604 or GENE4065685) | -
3HAD120: 3-hydroxyacyl-[acyl-carrier-protein] dehydratase (n-C12:0) | (R)-3-Hydroxydodecanoyl-[acyl-carrier protein] <=> H2O + trans-Dodec-2-enoyl-[acyl-carrier protein] | chloroplast | 2.3.1.-, 2.3.1.85, 2.3.1.86, 4.2.1.58, 4.2.1.59, 4.2.1.60, 4.2.1.61 | GENE4065936 and (GENE4067444 or GENE4066145 or GENE4062498 or GENE4062497 or GENE4063556) | -
EAR120x: enoyl-[acyl-carrier-protein] reductase (NADH) (n-C12:0) | NADH + trans-Dodec-2-enoyl-[acyl-carrier protein] => Dodecanoyl-ACP (n-C12:0ACP) + NAD+ | chloroplast | 2.3.1.- | GENE4065936 and (GENE4067444 or GENE4066145 or GENE4062498 or GENE4062497 or GENE4062958) | -
3OAS140: 3-oxoacyl-[acyl-carrier-protein] synthase (n-C14:0) | Dodecanoyl-ACP (n-C12:0ACP) + Malonyl-[acyl-carrier protein] => 3-Oxotetradecanoyl-[acyl-carrier protein] + acyl carrier protein + CO2 | chloroplast | 2.3.1.86 | GENE4065936 and (GENE4067332 or GENE4067847 or GENE4064434 or GENE4067444 or GENE4066145 or GENE4062498 or GENE4062497 or GENE4062085 or GENE4064434 or GENE4067847 or GENE4067332 or GENE4067847 or GENE4064434 or GENE4067332 or GENE4067847 or GENE4064434 or GENE4067332) | -
3OAR140: 3-oxoacyl-[acyl-carrier-protein] reductase (n-C14:0) | 3-Oxotetradecanoyl-[acyl-carrier protein] + NADPH <=> (R)-3-Hydroxytetradecanoyl-[acyl-carrier protein] + NADP+ | chloroplast | 1.1.1.100, 2.3.1.-, 2.3.1.85, 2.3.1.86 | GENE4065936 and (GENE4067444 or GENE4066145 or GENE4062498 or GENE4062497 or GENE4063604 or GENE4064489 or GENE4065685 or GENE4063607 or GENE4067414 or GENE4068796 or GENE4063607 or GENE4063604 or GENE4065685 or GENE4063604 or GENE4065685) | -
3HAD140: 3-hydroxyacyl-[acyl-carrier-protein] dehydratase (n-C14:0) | (R)-3-Hydroxytetradecanoyl-[acyl-carrier protein] <=> H2O + trans-Tetradec-2-enoyl-[acyl-carrier protein] | chloroplast | 2.3.1.-, 2.3.1.85, 2.3.1.86, 4.2.1.59, 4.2.1.61 | GENE4065936 and (GENE4067444 or GENE4066145 or GENE4062498 or GENE4062497) | -
EAR140x: enoyl-[acyl-carrier-protein] reductase (NADH) (n-C14:0) | NADH + trans-Tetradec-2-enoyl-[acyl-carrier protein] => Myristoyl-ACP (n-C14:0ACP) + NAD+ | chloroplast | 2.3.1.- | GENE4065936 and (GENE4067444 or GENE4066145 or GENE4062498 or GENE4062497 or GENE4062958) | -
FA140ACPHi: fatty-acyl-ACP hydrolase (n-C14:0) | H2O + Myristoyl-ACP (n-C14:0ACP) => acyl carrier protein + tetradecanoate (n-C14:0) | chloroplast | 3.1.2.14 | GENE4065936 and (GENE4064118 or GENE4066686) | -
AACP1819ZS: long-chain-fatty-acid-[acyl-carrier-protein] ligase (18:1(9Z)) | acyl carrier protein + ATP + octadecenoate (18:1(9Z)) => AMP + cis-octadec-9-enoyl-[acyl-carrier protein] ((9Z)-n-C18:1) + Diphosphate | chloroplast | - | GENE4065936 and (GENE4063331 or GENE4062644 or GENE4063027) | -
AACPS3: long-chain-fatty-acid-[acyl-carrier-protein] ligase (16:0) | acyl carrier protein + ATP + Hexadecanoate (n-C16:0) => AMP + Palmitoyl-ACP (n-C16:0ACP) + Diphosphate | chloroplast | 6.2.1.20 | GENE4065936 and (GENE4063331 or GENE4062644 or GENE4063027) | -
ACP1619ZD9DS: acyl-[acyl-carrier-protein] delta9-desaturase ((9Z)-n-C16:1) | 2 Reduced ferredoxin + 2 H+ + O2 + Palmitoyl-ACP (n-C16:0ACP) => 2 Oxidized ferredoxin + 2 H2O + cis-hexadec-9-enoyl-[acyl-carrier protein] ((9Z)-n-C16:1) | chloroplast | - | GENE4065936 and (GENE4063770 or GENE4067065 or GENE4063770 or GENE4067065 or GENE4063770 or GENE4067065) and (GENE4065024 or GENE4065024 or GENE4063560 or GENE4064198 or GENE4062634) | -
3OAS181: 3-oxoacyl-[acyl-carrier-protein] synthase ((11Z)-n-C18:1) | cis-hexadec-9-enoyl-[acyl-carrier protein] ((9Z)-n-C16:1) + Malonyl-[acyl-carrier protein] => 3-oxo-cis-vacc-11-enoyl-[acyl-carrier protein] + acyl carrier protein + CO2 | chloroplast | 2.3.1.179 | GENE4065936 and (GENE4067332 or GENE4067847 or GENE4064434 or GENE4067444 or GENE4066145 or GENE4062498 or GENE4062497 or GENE4062085 or GENE4064434 or GENE4067847 or GENE4067332 or GENE4067847 or GENE4064434 or GENE4067332 or GENE4067847 or GENE4064434 or GENE4067332) | -
3OAR181: 3-oxoacyl-[acyl-carrier-protein] reductase ((11Z)-n-C18:1) | 3-oxo-cis-vacc-11-enoyl-[acyl-carrier protein] + NADPH => (R)-3-hydroxy-cis-vacc-11-enoyl-[acyl-carrier protein] + NADP+ | chloroplast | 1.1.1.100 | GENE4065936 and (GENE4067444 or GENE4066145 or GENE4062498 or GENE4062497 or GENE4063604 or GENE4064489 or GENE4065685 or GENE4063607 or GENE4067414 or GENE4068796 or GENE4063607 or GENE4063604 or GENE4065685 or GENE4063604 or GENE4065685) | -
3HAD181: 3-hydroxyacyl-[acyl-carrier-protein] dehydratase ((11Z)-n-C18:1) | (R)-3-hydroxy-cis-vacc-11-enoyl-[acyl-carrier protein] => H2O + trans-3-cis-11-vacceoyl-[acyl-carrier protein] | chloroplast | 4.2.1.61 | GENE4065936 and (GENE4067444 or GENE4066145 or GENE4062498 or GENE4062497) | -
EAR181x: enoyl-[acyl-carrier-protein] reductase (NADH) ((11Z)-n-C18:1) | NADH + trans-3-cis-11-vacceoyl-[acyl-carrier protein] => NAD+ + cis-octadec-11-enoyl-[acyl-carrier protein] ((11Z)-n-C18:1) | chloroplast | 1.3.1.9 | GENE4065936 and (GENE4067444 or GENE4066145 or GENE4062498 or GENE4062497 or GENE4062958) | -
FA181ACPHi: oleoyl-[acyl-carrier-protein] hydrolase ((11Z)-n-C18:1) | H2O + cis-octadec-11-enoyl-[acyl-carrier protein] ((11Z)-n-C18:1) => acyl carrier protein + octadecenoate (18:1(11Z)) | chloroplast | 3.1.2.14 | GENE4065936 and (GENE4064118 or GENE4066686) | -
AACPS4: long-chain-fatty-acid-[acyl-carrier-protein] ligase (16:1(9Z)) | acyl carrier protein + ATP + Hexadecenoate (16:1(9Z)) => AMP + cis-hexadec-9-enoyl-[acyl-carrier protein] ((9Z)-n-C16:1) + Diphosphate | chloroplast | - | GENE4065936 and (GENE4063331 or GENE4062644 or GENE4063027) | -
FA161ACPHi: fatty-acyl-ACP hydrolase ((9Z)-n-C16:1) | H2O + cis-hexadec-9-enoyl-[acyl-carrier protein] ((9Z)-n-C16:1) => acyl carrier protein + Hexadecenoate (16:1(9Z)) | chloroplast | 3.1.2.14 | GENE4065936 and (GENE4064118 or GENE4066686) | -
AACPS5: long-chain-fatty-acid-[acyl-carrier-protein] ligase (18:1(11Z)) | acyl carrier protein + ATP + octadecenoate (18:1(11Z)) => AMP + cis-octadec-11-enoyl-[acyl-carrier protein] ((11Z)-n-C18:1) + Diphosphate | chloroplast | - | GENE4065936 and (GENE4063331 or GENE4062644 or GENE4063027) | -
AACPS6: long-chain-fatty-acid-[acyl-carrier-protein] ligase (18:0) | acyl carrier protein + ATP + octadecanoate (n-C18:0) => AMP + Octadecanoyl-ACP (n-C18:0ACP) + Diphosphate | chloroplast | 6.2.1.20 | GENE4065936 and (GENE4063331 or GENE4062644 or GENE4063027) | -
FA180ACPHi: fatty-acyl-ACP hydrolase (n-C18:0) | H2O + Octadecanoyl-ACP (n-C18:0ACP) => acyl carrier protein + octadecanoate (n-C18:0) | chloroplast | 3.1.2.14 | GENE4065936 and (GENE4067444 or GENE4066145 or GENE4062498 or GENE4062497 or GENE4064118 or GENE4066686) | -
DESATAC18112Z[h] | 2 Reduced ferredoxin [chloroplast] + 2 H+ [cytosol] + O2 [chloroplast] + octadecanoate (n-C18:0) [chloroplast] => ac18112Z [chloroplast] + 2 Oxidized ferredoxin [chloroplast] + 2 H2O [chloroplast] | several | - | - | -
AC18112Z_OXIDATION | ac18112Z + ATP + CoA => acoa18112Z + AMP + Diphosphate | chloroplast | - | - | -
DESAT18212Z15Z | acoa18112Z + NADH + O2 => acoa18212Z15Z + 2 H2O + NAD+ | chloroplast | - | - | -
AGPAT16018212Z15Z[h] | 1-hexadecanoyl-sn-glycerol 3-phosphate + acoa18212Z15Z => CoA + pa16018212Z15Z | chloroplast | - | - | -
CDPDAGS16018212Z15Z | CTP + pa16018212Z15Z => cdp12dgr16018212Z15Z + Diphosphate | chloroplast | - | - | -
CDIPT16018212Z15Zh | cdp12dgr16018212Z15Z + myo-Inositol => CMP + pail16018212Z15Z | chloroplast | - | - | -
AC18112Z_TrH | ac18112Z [cytosol] <=> ac18112Z [chloroplast] | several | - | - | -
DESATAC18212Z15Z[h] | ac18112Z [chloroplast] + 2 Reduced ferredoxin [chloroplast] + 2 H+ [cytosol] + O2 [chloroplast] => ac18212Z15Z [chloroplast] + 2 Oxidized ferredoxin [chloroplast] + 2 H2O [chloroplast] | several | - | - | -
DESATAC18312Z15Z18Z[h] | ac18212Z15Z [chloroplast] + 2 Reduced ferredoxin [chloroplast] + 2 H+ [cytosol] + O2 [chloroplast] => ac18312Z15Z18Z [chloroplast] + 2 Oxidized ferredoxin [chloroplast] + 2 H2O [chloroplast] | several | - | - | -
AC18312Z15Z18Z_OXIDATION | ac18312Z15Z18Z + ATP + CoA => acoa18312Z15Z18Z + AMP + Diphosphate | chloroplast | - | - | -
AGPAT16018312Z15Z18Z[h] | 1-hexadecanoyl-sn-glycerol 3-phosphate + acoa18312Z15Z18Z => CoA + pa16018312Z15Z18Z | chloroplast | - | - | -
CDPDAGS16018312Z15Z18Z | CTP + pa16018312Z15Z18Z => cdp12dgr16018312Z15Z18Z + Diphosphate | chloroplast | - | - | -
CLPN16018312Z15Z18Z16018312Z15Z18Z_SYN | cdp12dgr16018312Z15Z18Z + pg16018312Z15Z18Z => clpn16018312Z15Z18Z16018312Z15Z18Z + CMP | chloroplast | - | - | -
CLPN16018312Z15Z18Z16018312Z15Z18ZHYDROLASE | clpn16018312Z15Z18Z16018312Z15Z18Z + H2O => pa16018312Z15Z18Z + pg16018312Z15Z18Z | chloroplast | - | - | -
PGPS16018312Z15Z18ZH | cdp12dgr16018312Z15Z18Z + Glycerol 3-phosphate => CMP + pgp16018312Z15Z18Z | chloroplast | - | - | -
PGPP16018312Z15Z18ZH | H2O + pgp16018312Z15Z18Z => pg16018312Z15Z18Z + Phosphate | chloroplast | - | - | -
DESATAC18119Z[h] | 2 Reduced ferredoxin [chloroplast] + 2 H+ [cytosol] + O2 [chloroplast] + octadecanoate (n-C18:0) [chloroplast] => ac18119Z [chloroplast] + 2 Oxidized ferredoxin [chloroplast] + 2 H2O [chloroplast] | several | - | - | -
AC18119Z_OXIDATION | ac18119Z + ATP + CoA => acoa18119Z + AMP + Diphosphate | chloroplast | - | - | -
1OCTADECE(19Z)G3P_ACYLTRANSFERASE1 | acoa18119Z + Glycerol 3-phosphate => 1octadece(19Z)g3p + CoA | chloroplast | - | - | -
ACOA18119Z_TrC | acoa18119Z [chloroplast] <=> acoa18119Z [cytosol] | several | - | - | -
1OCTADECE(19Z)G3P_ACYLTRANSFERASE | acoa18119Z + Glycerol 3-phosphate => 1octadece(19Z)g3p + CoA | cytosol | - | - | -
12DGR18119Z1829Z12ZG3P_ACYLTRANSFERASE | 1octadece(19Z)g3p + linoleic coenzyme A => 12dgr18119Z1829Z12Zg3p + CoA | cytosol | - | - | -
12DGR18119Z1829Z12ZG3P_PHOSPHATIDATEPHOSPHATASE | 12dgr18119Z1829Z12Zg3p + H2O => 12dgr18119Z1829Z12Z + Phosphate | cytosol | - | - | -
PCHOL18119Z1829Z12Z_SYN | 12dgr18119Z1829Z12Z + cdpchol => CMP + pchol18119Z1829Z12Z | cytosol | - | - | -
DESATAC1819Z[h] | 2 Reduced ferredoxin + 2 H+ + O2 + octadecanoate (n-C18:0) => ac1819Z + 2 Oxidized ferredoxin + 2 H2O | chloroplast | - | - | -
AC1819Z_OXIDATION | ac1819Z + ATP + CoA => acoa1819Z + AMP + Diphosphate | chloroplast | - | - | -
1OCTADECE(9Z)G3P_ACYLTRANSFERASE1 | acoa1819Z + Glycerol 3-phosphate => 1octadece(9Z)g3p + CoA | chloroplast | - | - | -
12DGR1819Z1116ZG3P_ACYLTRANSFERASE1 | 1octadece(9Z)g3p + acoa1116Z => 12dgr1819Z1116Zg3p + CoA | chloroplast | - | - | -
12DGR1819Z1116Z_PHOSPHATIDATEPHOSPHATASE1 | 12dgr1819Z1116Zg3p + H2O => 12dgr1819Z1116Z + Phosphate | chloroplast | - | - | -
TG1819Z1116Z1819Z | 12dgr1819Z1116Z + acoa1819Z => CoA + Triacylglycerol (18:1(9Z)/11:1(6Z)/18:1(9Z)) | chloroplast | - | - | -
12DGR1819Z1123Z6ZG3P_ACYLTRANSFERASE1 | 1octadece(9Z)g3p + acoa1123Z6Z => 12dgr1819Z1123Z6Zg3p + CoA | chloroplast | - | - | -
12DGR1819Z1123Z6Z_PHOSPHATIDATEPHOSPHATASE1 | 12dgr1819Z1123Z6Zg3p + H2O => 12dgr1819Z1123Z6Z + Phosphate | chloroplast | - | - | -
TG1819Z1123Z6Z1123Z6Z | 12dgr1819Z1123Z6Z + acoa1123Z6Z => CoA + Triacylglycerol (18:1(9Z)/11:2(3Z6Z)/11:2(3Z6Z)) | chloroplast | - | - | -
12DGR1819Z1829Z12ZG3P_ACYLTRANSFERASE1 | 1octadece(9Z)g3p + linoleic coenzyme A => 12dgr1819Z1829Z12Zg3p + CoA | chloroplast | - | - | -
12DGR1819Z1829Z12Z_PHOSPHATIDATEPHOSPHATASE1 | 12dgr1819Z1829Z12Zg3p + H2O => 12dgr1819Z1829Z12Z + Phosphate | chloroplast | - | - | -
MGDG1819Z1829Z12Z_SYN | 12dgr1819Z1829Z12Z + UDP-galactose => mgdg1819Z1829Z12Z + UDP | chloroplast | - | - | -
AGPAT1819Z2219Z[h] | 1octadece(9Z)g3p + acoa2219Z => CoA + pa1819Z2219Z | chloroplast | - | - | -
CDPDAGS1819Z2219Z | CTP + pa1819Z2219Z => cdp12dgr1819Z2219Z + Diphosphate | chloroplast | - | - | -
CDIPT1819Z2219Zh | cdp12dgr1819Z2219Z + myo-Inositol => CMP + pail1819Z2219Z | chloroplast | - | - | -
acoa1819Z_TRANSFERASE1 | acoa1819Z [cytosol] <=> acoa1819Z [chloroplast] | several | - | - | -
AGPAT1601819Z[h] | 1-hexadecanoyl-sn-glycerol 3-phosphate + acoa1819Z => CoA + 1-hexadecanoyl,2-(9Z)-octadecenoyl-sn-glycerol 3-phosphate | chloroplast | - | - | -
CDPDAGS1601819Z | CTP + 1-hexadecanoyl,2-(9Z)-octadecenoyl-sn-glycerol 3-phosphate => cdp12dgr1601819Z + Diphosphate | chloroplast | - | - | -
CDIPT1601819Zh | cdp12dgr1601819Z + myo-Inositol => CMP + pail1601819Z | chloroplast | - | - | -
CLPN1601819Z1601819Z_SYN | cdp12dgr1601819Z + pg1601819Z => clpn1601819Z1601819Z + CMP | chloroplast | - | - | -
CLPN1601819Z1601819ZHYDROLASE | clpn1601819Z1601819Z + H2O => 1-hexadecanoyl,2-(9Z)-octadecenoyl-sn-glycerol 3-phosphate + pg1601819Z | chloroplast | - | - | -
PGPS1601819ZH | cdp12dgr1601819Z + Glycerol 3-phosphate => CMP + pgp1601819Z | chloroplast | - | - | -
PGPP1601819ZH | H2O + pgp1601819Z => pg1601819Z + Phosphate | chloroplast | - | - | -
AGPAT1619Z1819Z[h] | 1hdece(9Z)g3p + acoa1819Z => CoA + pa1619Z1819Z | chloroplast | - | - | -
CDPDAGS1619Z1819Z | CTP + pa1619Z1819Z => cdp12dgr1619Z1819Z + Diphosphate | chloroplast | - | - | -
CLPN1619Z1819Z1619Z1819Z_SYN | cdp12dgr1619Z1819Z + pg1619Z1819Z => clpn1619Z1819Z1619Z1819Z + CMP | chloroplast | - | - | -
CLPN1619Z1819Z1619Z1819ZHYDROLASE | clpn1619Z1819Z1619Z1819Z + H2O => pa1619Z1819Z + pg1619Z1819Z | chloroplast | - | - | -
PGPS1619Z1819ZH | cdp12dgr1619Z1819Z + Glycerol 3-phosphate => CMP + pgp1619Z1819Z | chloroplast | - | - | -
PGPP1619Z1819ZH | H2O + pgp1619Z1819Z => pg1619Z1819Z + Phosphate | chloroplast | - | - | -
12DGR1601819ZG3P_ACYLTRANSFERASE1 | 1-hexadecanoyl-sn-glycerol 3-phosphate + acoa1819Z => 12dgr1601819Zg3p + CoA | chloroplast | - | - | -
12dgr1601819Z_PHOSPHATIDATEPHOSPHATASE1 | 12dgr1601819Zg3p + H2O => 1,2-Diacyl-sn-glycerol (1-hexadecanoyl,2-(9Z)-octadecenoyl, 16:0/18:1(9Z)) + Phosphate | chloroplast | - | - | -
ETHAPT1601819Zh | 1,2-Diacyl-sn-glycerol (1-hexadecanoyl,2-(9Z)-octadecenoyl, 16:0/18:1(9Z)) + cdpea => CMP + pe1601819Z | chloroplast | - | - | -
MGDG1601819Z_SYN | 1,2-Diacyl-sn-glycerol (1-hexadecanoyl,2-(9Z)-octadecenoyl, 16:0/18:1(9Z)) + UDP-galactose => mgdg1601819Z + UDP | chloroplast | - | - | -
TG1626Z9Z1123Z6Z1819Z | 12dgr1626Z9Z1123Z6Z + acoa1819Z => CoA + Triacylglycerol (16:2(6Z9Z)/11:2(3Z6Z)/18:1(9Z)) | chloroplast | - | - | -
DESAT1829Z12Z | acoa1819Z + NADH + O2 => 2 H2O + linoleic coenzyme A + NAD+ | chloroplast | - | - | -
12DGR1601826Z9ZG3Ph_ACYLTRANSFERASE | 1-hexadecanoyl-sn-glycerol 3-phosphate + linoleic coenzyme A => 12dgr1601829Z12Zg3p + CoA | chloroplast | - | - | -
12DGR1601826Z9ZG3Ph_PHOSPHATIDATEPHOSPHATASE | 12dgr1601829Z12Zg3p + H2O => 12dgr1601829Z12Z + Phosphate | chloroplast | - | - | -
ETHAPT1601829Z12Zh | 12dgr1601829Z12Z + cdpea => CMP + pe1601829Z12Z | chloroplast | - | - | -
MGDG1601829Z12Z_SYN | 12dgr1601829Z12Z + UDP-galactose => mgdg1601829Z12Z + UDP | chloroplast | - | - | -
12dgr1619Z1829Z12Zg3p_ACYLTRANSFERASE1 | 1hdece(9Z)g3p + linoleic coenzyme A => 12dgr1619Z1829Z12Zg3p + CoA | chloroplast | - | - | -
12dgr1619Z1829Z12Z_PHOSPHATIDATEPHOSPHATASE1 | 12dgr1619Z1829Z12Zg3p + H2O => 12dgr1619Z1829Z12Z + Phosphate | chloroplast | - | - | -
MGDG1619Z1829Z12Z_SYN | 12dgr1619Z1829Z12Z + UDP-galactose => mgdg1619Z1829Z12Z + UDP | chloroplast | - | - | -
1OCTADECEDI(9Z12Z)G3P_ACYLTRANSFERASE1 | Glycerol 3-phosphate + linoleic coenzyme A => 1octadecedi(9Z12Z)g3p + CoA | chloroplast | - | - | -
12DGR1829Z12Z1123Z6ZG3P_ACYLTRANSFERASE1 | 1octadecedi(9Z12Z)g3p + acoa1123Z6Z => 12dgr1829Z12Z1123Z6Zg3p + CoA | chloroplast | - | - | -
12DGR1829Z12Z1123Z6Z_PHOSPHATIDATEPHOSPHATASE1 | 12dgr1829Z12Z1123Z6Zg3p + H2O => 12dgr1829Z12Z1123Z6Z + Phosphate | chloroplast | - | - | -
TG1829Z12Z1123Z6Z1123Z6Z | 12dgr1829Z12Z1123Z6Z + acoa1123Z6Z => CoA + Triacylglycerol (18:2(9Z,12Z)/11:2(3Z6Z)/11:2(3Z6Z)) | chloroplast | - | - | -
12DGR1829Z12Z130G3P_ACYLTRANSFERASE1 | 1octadecedi(9Z12Z)g3p + tridccoa => 12dgr1829Z12Z130g3p + CoA | chloroplast | - | - | -
12DGR1829Z12Z130_PHOSPHATIDATEPHOSPHATASE1 | 12dgr1829Z12Z130g3p + H2O => 12dgr1829Z12Z130 + Phosphate | chloroplast | - | - | -
TG1829Z12Z1302119Z | 12dgr1829Z12Z130 + acoa2119Z => CoA + Triacylglycerol (18:2(9Z,12Z)/13:0/21:1(9Z)) | chloroplast | - | - | -
12dgr1829Z12Z140g3p_ACYLTRANSFERASE1 | 1octadecedi(9Z12Z)g3p + Tetradecanoyl-CoA (n-C14:0CoA) => 12dgr1829Z12Z140g3p + CoA | chloroplast | - | - | -
12dgr1829Z12Z140_PHOSPHATIDATEPHOSPHATASE1 | 12dgr1829Z12Z140g3p + H2O => 12dgr1829Z12Z140 + Phosphate | chloroplast | - | - | -
MGDG1829Z12Z140_SYN | 12dgr1829Z12Z140 + UDP-galactose => mgdg1829Z12Z140 + UDP | chloroplast | - | - | -
12dgr1829Z12Z1626Z9Zg3p_ACYLTRANSFERASE1 | 1octadecedi(9Z12Z)g3p + acoa1626Z9Z => 12dgr1829Z12Z1626Z9Zg3p + CoA | chloroplast | - | - | -
12dgr1829Z12Z1626Z9Z_PHOSPHATIDATEPHOSPHATASE1 | 12dgr1829Z12Z1626Z9Zg3p + H2O => 12dgr1829Z12Z1626Z9Z + Phosphate | chloroplast | - | - | -
MGDG1829Z12Z1626Z9Z_SYN | 12dgr1829Z12Z1626Z9Z + UDP-galactose => mgdg1829Z12Z1626Z9Z + UDP | chloroplast | - | - | -
12dgr1829Z12Z1839Z12Z15Zg3p_ACYLTRANSFERASE1 | 1octadecedi(9Z12Z)g3p + alpha-Linolenoyl-CoA => 12dgr1829Z12Z1839Z12Z15Zg3p + CoA | chloroplast | - | - | -
12dgr1829Z12Z1839Z12Z15Z_PHOSPHATIDATEPHOSPHATASE1 | 12dgr1829Z12Z1839Z12Z15Zg3p + H2O => 12dgr1829Z12Z1839Z12Z15Z + Phosphate | chloroplast | - | - | -
MGDG1829Z12Z1839Z12Z15Z_SYN | 12dgr1829Z12Z1839Z12Z15Z + UDP-galactose => mgdg1829Z12Z1839Z12Z15Z + UDP | chloroplast | - | - | -
acoa1829Z12Z_TRANSFERASE1 | linoleic coenzyme A [cytosol] <=> linoleic coenzyme A [chloroplast] | several | - | - | -
AGPAT1601829Z12Z[h] | 1-hexadecanoyl-sn-glycerol 3-phosphate + linoleic coenzyme A => CoA + pa1601829Z12Z | chloroplast | - | - | -
CDPDAGS1601829Z12Z | CTP + pa1601829Z12Z => cdp12dgr1601829Z12Z + Diphosphate | chloroplast | - | - | -
CDIPT1601829Z12Zh | cdp12dgr1601829Z12Z + myo-Inositol => CMP + pail1601829Z12Z | chloroplast | - | - | -
CLPN1601829Z12Z1601829Z12Z_SYN | cdp12dgr1601829Z12Z + pg1601829Z12Z => clpn1601829Z12Z1601829Z12Z + CMP | chloroplast | - | - | -
CLPN1601829Z12Z1601829Z12ZHYDROLASE | clpn1601829Z12Z1601829Z12Z + H2O => pa1601829Z12Z + pg1601829Z12Z | chloroplast | - | - | -
PGPS1601829Z12ZH | cdp12dgr1601829Z12Z + Glycerol 3-phosphate => CMP + pgp1601829Z12Z | chloroplast | - | - | -
PGPP1601829Z12ZH | H2O + pgp1601829Z12Z => pg1601829Z12Z + Phosphate | chloroplast | - | - | -
AGPAT1619Z1829Z12Z[h] | 1hdece(9Z)g3p + linoleic coenzyme A => CoA + pa1619Z1829Z12Z | chloroplast | - | - | -
CDPDAGS1619Z1829Z12Z | CTP + pa1619Z1829Z12Z => cdp12dgr1619Z1829Z12Z + Diphosphate | chloroplast | - | - | -
CLPN1619Z1829Z12Z1619Z1829Z12Z_SYN | cdp12dgr1619Z1829Z12Z + pg1619Z1829Z12Z => clpn1619Z1829Z12Z1619Z1829Z12Z + CMP | chloroplast | - | - | -
CLPN1619Z1829Z12Z1619Z1829Z12ZHYDROLASE | clpn1619Z1829Z12Z1619Z1829Z12Z + H2O => pa1619Z1829Z12Z + pg1619Z1829Z12Z | chloroplast | - | - | -
PGPS1619Z1829Z12ZH | cdp12dgr1619Z1829Z12Z + Glycerol 3-phosphate => CMP + pgp1619Z1829Z12Z | chloroplast | - | - | -
PGPP1619Z1829Z12ZH | H2O + pgp1619Z1829Z12Z => pg1619Z1829Z12Z + Phosphate | chloroplast | - | - | -
AGPAT1719Z1829Z12Z[h] | 1heptdece(9Z)g3p + linoleic coenzyme A => CoA + pa1719Z1829Z12Z | chloroplast | - | - | -
CDPDAGS1719Z1829Z12Z | CTP + pa1719Z1829Z12Z => cdp12dgr1719Z1829Z12Z + Diphosphate | chloroplast | - | - | -
CLPN1719Z1829Z12Z1719Z1829Z12Z_SYN | cdp12dgr1719Z1829Z12Z + pg1719Z1829Z12Z => clpn1719Z1829Z12Z1719Z1829Z12Z + CMP | chloroplast | - | - | -
CLPN1719Z1829Z12Z1719Z1829Z12ZHYDROLASE | clpn1719Z1829Z12Z1719Z1829Z12Z + H2O => pa1719Z1829Z12Z + pg1719Z1829Z12Z | chloroplast | - | - | -
PGPS1719Z1829Z12ZH | cdp12dgr1719Z1829Z12Z + Glycerol 3-phosphate + 2 H+ => CMP + pgp1719Z1829Z12Z | chloroplast | - | - | -
PGPP1719Z1829Z12ZH | H2O + pgp1719Z1829Z12Z => 2 H+ + pg1719Z1829Z12Z + Phosphate | chloroplast | - | - | -
AGPAT1839Z12Z15Z1829Z12Z[h] | 1octadecetri(9Z12Z15Z)g3p + linoleic coenzyme A => CoA + pa1839Z12Z15Z1829Z12Z | chloroplast | - | - | -
12DGR1839Z12Z15Z1829Z12Z | H2O + pa1839Z12Z15Z1829Z12Z => 12dgr1839Z12Z15Z1829Z12Z + Phosphate | chloroplast | - | - | -
12DGR1839Z12Z15Z1829Z12Z_TRH | 12dgr1839Z12Z15Z1829Z12Z [cytosol] <=> 12dgr1839Z12Z15Z1829Z12Z [chloroplast] | several | - | - | -
CDPDAGS1839Z12Z15Z1829Z12Zh | CTP + pa1839Z12Z15Z1829Z12Z => cdp12dgr1839Z12Z15Z1829Z12Z + Diphosphate | chloroplast | - | - | -
CLPN1839Z12Z15Z1829Z12Z1839Z12Z15Z1829Z12Z_SYN | cdp12dgr1839Z12Z15Z1829Z12Z + pg1839Z12Z15Z1829Z12Z => clpn1839Z12Z15Z1829Z12Z1839Z12Z15Z1829Z12Z + CMP | chloroplast | - | - | -
CLPN1839Z12Z15Z1829Z12Z1839Z12Z15Z1829Z12ZHYDROLASE | clpn1839Z12Z15Z1829Z12Z1839Z12Z15Z1829Z12Z + H2O => pa1839Z12Z15Z1829Z12Z + pg1839Z12Z15Z1829Z12Z | chloroplast | - | - | -
PGPS1839Z12Z15Z1829Z12ZH | cdp12dgr1839Z12Z15Z1829Z12Z + Glycerol 3-phosphate => CMP + pgp1839Z12Z15Z1829Z12Z | chloroplast | - | - | -
PGPP1839Z12Z15Z1829Z12ZH | H2O + pgp1839Z12Z15Z1829Z12Z => pg1839Z12Z15Z1829Z12Z + Phosphate | chloroplast | - | - | -
AGPAT2219Z1829Z12Z[h] | 1docos(9Z)g3p + linoleic coenzyme A => CoA + pa2219Z1829Z12Z | chloroplast | - | - | -
CDPDAGS2219Z1829Z12Z | CTP + pa2219Z1829Z12Z => cdp12dgr2219Z1829Z12Z + Diphosphate | chloroplast | - | - | -
CDIPT2219Z1829Z12Zh | cdp12dgr2219Z1829Z12Z + myo-Inositol => CMP + pail2219Z1829Z12Z | chloroplast | - | - | -
TG1601601829Z12Z | 12dgr160160 + linoleic coenzyme A => CoA + Triacylglycerol (16:0/16:0/18:2(9Z,12Z)) | chloroplast | - | - | -
TG601001829Z12Z | 12dgr60100 + linoleic coenzyme A => CoA + Triacylglycerol (6:0/10:0/18:29Z12Z) | chloroplast | - | - | -
TG801001829Z12Z | 12dgr80100 + linoleic coenzyme A => CoA + Triacylglycerol (8:0/10:0/18:29Z12Z) | chloroplast | - | - | -
DESAT18312Z15Z18Z | linoleic coenzyme A + NADH + O2 => acoa18312Z15Z18Z + 2 H2O + NAD+ | chloroplast | - | - | -
DESAT1836Z9Z12Z | linoleic coenzyme A + NADH + O2 => acoa1836Z9Z12Z + 2 H2O + NAD+ | chloroplast | - | - | -
AC1819Z_TrH | ac1819Z [cytosol] <=> ac1819Z [chloroplast] | several | - | - | -
DESATAC1826Z9Z[h] | ac1819Z + 2 Reduced ferredoxin + 2 H+ + O2 => ac1826Z9Z + 2 Oxidized ferredoxin + 2 H2O | chloroplast | - | - | -
AC1826Z9Z_OXIDATION | ac1826Z9Z + ATP + CoA => acoa1826Z9Z + AMP + Diphosphate | chloroplast | - | - | -
12dgr1601826Z9Zg3p_ACYLTRANSFERASE1 | 1-hexadecanoyl-sn-glycerol 3-phosphate + acoa1826Z9Z => 12dgr1601826Z9Zg3p + CoA | chloroplast | - | - | -
12dgr1601826Z9Z_PHOSPHATIDATEPHOSPHATASE1 | 12dgr1601826Z9Zg3p + H2O => 12dgr1601826Z9Z + Phosphate | chloroplast | - | - | -
MGDG1601826Z9Z_SYN | 12dgr1601826Z9Z + UDP-galactose => mgdg1601826Z9Z + UDP | chloroplast | - | - | -
ACOA1826Z9Z_TrC | acoa1826Z9Z [chloroplast] <=> acoa1826Z9Z [cytosol] | several | - | - | -
12DGR1601826Z9ZG3P_ACYLTRANSFERASE | 1-hexadecanoyl-sn-glycerol 3-phosphate + acoa1826Z9Z => 12dgr1601826Z9Zg3p + CoA | cytosol | - | - | -
12DGR1601826Z9ZG3P_PHOSPHATIDATEPHOSPHATASE | 12dgr1601826Z9Zg3p + H2O => 12dgr1601826Z9Z + Phosphate | cytosol | - | - | -
DAG1601826Z9Z_ACHYD | 12dgr1601826Z9Z + H2O => ac1826Z9Z + 1-monoacylglycerol (16:0) | cytosol | - | - | -
AC1826Z9Z_TrH | ac1826Z9Z [cytosol] <=> ac1826Z9Z [chloroplast] | several | - | - | -
DESATAC1839Z12Z15Z[h] | ac1826Z9Z + 2 Reduced ferredoxin + 2 H+ + O2 => 2 Oxidized ferredoxin + 2 H2O + alpha-Linolenic acid, C18:3, n-3 | chloroplast | - | - | -
AC1839Z12Z15Z_OXIDATION | ATP + CoA + alpha-Linolenic acid, C18:3, n-3 => AMP + alpha-Linolenoyl-CoA + Diphosphate | chloroplast | - | - | -
12dgr1601839Z12Z15Zg3p_ACYLTRANSFERASE1 | 1-hexadecanoyl-sn-glycerol 3-phosphate + alpha-Linolenoyl-CoA => 12dgr1601839Z12Z15Zg3p + CoA | chloroplast | - | - | -
12dgr1601839Z12Z15Z_PHOSPHATIDATEPHOSPHATASE1 | 12dgr1601839Z12Z15Zg3p + H2O => 12dgr1601839Z12Z15Z + Phosphate | chloroplast | - | - | -
MGDG1601839Z12Z15Z_SYN | 12dgr1601839Z12Z15Z + UDP-galactose => mgdg1601839Z12Z15Z + UDP | chloroplast | - | - | -
12DGR1616Z1839Z12Z15ZG3P_ACYLTRANSFERASE1 | 1hdece(9Z)g3p + alpha-Linolenoyl-CoA => 12dgr1616Z1839Z12Z15Zg3p + CoA | chloroplast | - | - | -
12DGR1616Z1839Z12Z15Z_PHOSPHATIDATEPHOSPHATASE1 | 12dgr1616Z1839Z12Z15Zg3p + H2O => 12dgr1616Z1839Z12Z15Z + Phosphate | chloroplast | - | - | -
12DGR1619Z1839Z12Z15ZG3P_ACYLTRANSFERASE1 | 1hdece(9Z)g3p + alpha-Linolenoyl-CoA => 12dgr1619Z1839Z12Z15Zg3p + CoA | chloroplast | - | - | -
12DGR1619Z1839Z12Z15Z_PHOSPHATIDATEPHOSPHATASE1 | 12dgr1619Z1839Z12Z15Zg3p + H2O => 12dgr1619Z1839Z12Z15Z + Phosphate | chloroplast | - | - | -
MGDG1619Z1839Z12Z15Z_SYN | 12dgr1619Z1839Z12Z15Z + UDP-galactose => mgdg1619Z1839Z12Z15Z + UDP | chloroplast | - | - | -
1OCTADECETRI(9Z12Z15Z)G3P_ACYLTRANSFERASE1 | Glycerol 3-phosphate + alpha-Linolenoyl-CoA => 1octadecetri(9Z12Z15Z)g3p + CoA | chloroplast | - | - | -
12DGR1839Z12Z15Z1123Z6ZG3P_ACYLTRANSFERASE1 | 1octadecetri(9Z12Z15Z)g3p + acoa1123Z6Z => 12dgr1839Z12Z15Z1123Z6Zg3p + CoA | chloroplast | - | - | -
12DGR1839Z12Z15Z1123Z6Z_PHOSPHATIDATEPHOSPHATASE1 | 12dgr1839Z12Z15Z1123Z6Zg3p + H2O => 12dgr1839Z12Z15Z1123Z6Z + Phosphate | chloroplast | - | - | -
TG1839Z12Z15Z1123Z6Z2239Z12Z15Z | 12dgr1839Z12Z15Z1123Z6Z + acoa2239Z12Z15Z => CoA + Triacylglycerol (18:3(9Z12Z15Z)/11:2(3Z6Z)/22:3(9Z,12Z,15Z)) | chloroplast | - | - | -
12dgr1839Z12Z15Z1629Z12Zg3p_ACYLTRANSFERASE1 | 1octadecetri(9Z12Z15Z)g3p + acoa1629Z12Z => 12dgr1839Z12Z15Z1629Z12Zg3p + CoA | chloroplast | - | - | -
12dgr1839Z12Z15Z1629Z12Z_PHOSPHATIDATEPHOSPHATASE1 | 12dgr1839Z12Z15Z1629Z12Zg3p + H2O => 12dgr1839Z12Z15Z1629Z12Z + Phosphate | chloroplast | - | - | -
MGDG1839Z12Z15Z1629Z12Z_SYN | 12dgr1839Z12Z15Z1629Z12Z + UDP-galactose => mgdg1839Z12Z15Z1629Z12Z + UDP | chloroplast | - | - | -
12dgr1839Z12Z15Z1636Z9Z12Zg3p_ACYLTRANSFERASE1 | 1octadecetri(9Z12Z15Z)g3p + acoa1636Z9Z12Z => 12dgr1839Z12Z15Z1636Z9Z12Zg3p + CoA | chloroplast | - | - | -
12dgr1839Z12Z15Z1636Z9Z12Z_PHOSPHATIDATEPHOSPHATASE1 | 12dgr1839Z12Z15Z1636Z9Z12Zg3p + H2O => 12dgr1839Z12Z15Z1636Z9Z12Z + Phosphate | chloroplast | - | - | -
MGDG1839Z12Z15Z1636Z9Z12Z_SYN | 12dgr1839Z12Z15Z1636Z9Z12Z + UDP-galactose => mgdg1839Z12Z15Z1636Z9Z12Z + UDP | chloroplast | - | - | -
12DGR1839Z12Z15Z60G3P_ACYLTRANSFERASE1 | 1octadecetri(9Z12Z15Z)g3p + Hexanoyl-CoA (n-C6:0CoA) => 12dgr1839Z12Z15Z60g3p + CoA | chloroplast | - | - | -
12DGR1839Z12Z15Z60_PHOSPHATIDATEPHOSPHATASE1 | 12dgr1839Z12Z15Z60g3p + H2O => 12dgr1839Z12Z15Z60 + Phosphate | chloroplast | - | - | -
TG1839Z12Z15Z601123Z6Z | 12dgr1839Z12Z15Z60 + acoa1123Z6Z => CoA + Triacylglycerol (18:3(9Z12Z15Z)/6:0/11:2(3Z6Z)) | chloroplast | - | - | -
12DGR1839Z12Z15Z80G3P_ACYLTRANSFERASE1 | 1octadecetri(9Z12Z15Z)g3p + Octanoyl-CoA (n-C8:0CoA) => 12dgr1839Z12Z15Z80g3p + CoA | chloroplast | - | - | -
12DGR1839Z12Z15Z80_PHOSPHATIDATEPHOSPHATASE1 | 12dgr1839Z12Z15Z80g3p + H2O => 12dgr1839Z12Z15Z80 + Phosphate | chloroplast | - | - | -
TG1839Z12Z15Z801123Z6Z | 12dgr1839Z12Z15Z80 + acoa1123Z6Z => CoA + Triacylglycerol (18:3(9Z12Z15Z)/8:0/11:2(3Z6Z)) | chloroplast | - | - | -
AGPAT1839Z12Z15Z1839Z12Z15Z[h] | 1octadecetri(9Z12Z15Z)g3p + alpha-Linolenoyl-CoA => CoA + pa1839Z12Z15Z1839Z12Z15Z | chloroplast | - | - | -
12DGR1839Z12Z15Z1839Z12Z15Z | H2O + pa1839Z12Z15Z1839Z12Z15Z => 12dgr1839Z12Z15Z1839Z12Z15Z + Phosphate | chloroplast | - | - | -
12DGR1839Z12Z15Z1839Z12Z15Z_TRH | 12dgr1839Z12Z15Z1839Z12Z15Z [cytosol] <=> 12dgr1839Z12Z15Z1839Z12Z15Z [chloroplast] | several | - | - | -
MGDG1839Z12Z15Z1839Z12Z15Z_SYN | 12dgr1839Z12Z15Z1839Z12Z15Z + UDP-galactose => mgdg1839Z12Z15Z1839Z12Z15Z + UDP | chloroplast | - | - | -
CDPDAGS1839Z12Z15Z1839Z12Z15Z | CTP + pa1839Z12Z15Z1839Z12Z15Z => cdp12dgr1839Z12Z15Z1839Z12Z15Z + Diphosphate | chloroplast | - | - | -
CDIPT1839Z12Z15Z1839Z12Z15Zh | cdp12dgr1839Z12Z15Z1839Z12Z15Z + myo-Inositol => CMP + pail1839Z12Z15Z1839Z12Z15Z | chloroplast | - | - | -
CLPN1839Z12Z15Z1839Z12Z15Z1839Z12Z15Z1839Z12Z15Z_SYN | cdp12dgr1839Z12Z15Z1839Z12Z15Z + pg1839Z12Z15Z1839Z12Z15Z => clpn1839Z12Z15Z1839Z12Z15Z1839Z12Z15Z1839Z12Z15Z + CMP | chloroplast | - | - | -
CLPN1839Z12Z15Z1839Z12Z15Z1839Z12Z15Z1839Z12Z15ZHYDROLASE | clpn1839Z12Z15Z1839Z12Z15Z1839Z12Z15Z1839Z12Z15Z + H2O => pa1839Z12Z15Z1839Z12Z15Z + pg1839Z12Z15Z1839Z12Z15Z | chloroplast | - | - | -
PGPS1839Z12Z15Z1839Z12Z15ZH | cdp12dgr1839Z12Z15Z1839Z12Z15Z + Glycerol 3-phosphate => CMP + pgp1839Z12Z15Z1839Z12Z15Z | chloroplast | - | - | -
PGPP1839Z12Z15Z1839Z12Z15ZH | H2O + pgp1839Z12Z15Z1839Z12Z15Z => pg1839Z12Z15Z1839Z12Z15Z + Phosphate | chloroplast | - | - | -
AGPAT1839Z12Z15Z2219Z[h] | 1octadecetri(9Z12Z15Z)g3p + acoa2219Z => CoA + pa1839Z12Z15Z2219Z | chloroplast | - | - | -
CDPDAGS1839Z12Z15Z2219Z | CTP + pa1839Z12Z15Z2219Z => cdp12dgr1839Z12Z15Z2219Z + Diphosphate | chloroplast | - | - | -
CDIPT1839Z12Z15Z2219Zh | cdp12dgr1839Z12Z15Z2219Z + myo-Inositol => CMP + pail1839Z12Z15Z2219Z | chloroplast | - | - | -
AGPAT1839Z12Z15Z2239Z12Z15Z[h] | 1octadecetri(9Z12Z15Z)g3p + acoa2239Z12Z15Z => CoA + pa1839Z12Z15Z2239Z12Z15Z | chloroplast | - | - | -
CDPDAGS1839Z12Z15Z2239Z12Z15Z | CTP + pa1839Z12Z15Z2239Z12Z15Z => cdp12dgr1839Z12Z15Z2239Z12Z15Z + Diphosphate | chloroplast | - | - | -
CDIPT1839Z12Z15Z2239Z12Z15Zh | cdp12dgr1839Z12Z15Z2239Z12Z15Z + myo-Inositol => CMP + pail1839Z12Z15Z2239Z12Z15Z | chloroplast | - | - | -
AGPAT1839Z12Z15Z2249Z12Z15Z18Z[h] | 1octadecetri(9Z12Z15Z)g3p + acoa2249Z12Z15Z18Z => CoA + pa1839Z12Z15Z2249Z12Z15Z18Z | chloroplast | - | - | -
CDPDAGS1839Z12Z15Z2249Z12Z15Z18Z | CTP + pa1839Z12Z15Z2249Z12Z15Z18Z => cdp12dgr1839Z12Z15Z2249Z12Z15Z18Z + Diphosphate | chloroplast | - | - | -
CDIPT1839Z12Z15Z2249Z12Z15Z18Zh | cdp12dgr1839Z12Z15Z2249Z12Z15Z18Z + myo-Inositol => CMP + pail1839Z12Z15Z2249Z12Z15Z18Z | chloroplast | - | - | -
acoa1839Z12Z15Z_TRANSFERASE1 | alpha-Linolenoyl-CoA [cytosol] <=> alpha-Linolenoyl-CoA [chloroplast] | several | - | - | -
AGPAT1601839Z12Z15Z[h] | 1-hexadecanoyl-sn-glycerol 3-phosphate + alpha-Linolenoyl-CoA => CoA + pa1601839Z12Z15Z | chloroplast | - | - | -
CDPDAGS1601839Z12Z15Z | CTP + pa1601839Z12Z15Z => cdp12dgr1601839Z12Z15Z + Diphosphate | chloroplast | - | - | -
CDIPT1601839Z12Z15Zh | cdp12dgr1601839Z12Z15Z + myo-Inositol => CMP + pail1601839Z12Z15Z | chloroplast | - | - | -
AGPAT16112Z1839Z12Z15Z[h] | 1hdece(12Z)g3p + alpha-Linolenoyl-CoA => CoA + pa16112Z1839Z12Z15Z | chloroplast | - | - | -
CDPDAGS16112Z1839Z12Z15Z | CTP + pa16112Z1839Z12Z15Z => cdp12dgr16112Z1839Z12Z15Z + Diphosphate | chloroplast | - | - | -
CLPN16112Z1839Z12Z15Z16112Z1839Z12Z15Z_SYN | cdp12dgr16112Z1839Z12Z15Z + pg16112Z1839Z12Z15Z => clpn16112Z1839Z12Z15Z16112Z1839Z12Z15Z + CMP | chloroplast | - | - | -
CLPN16112Z1839Z12Z15Z16112Z1839Z12Z15ZHYDROLASE | clpn16112Z1839Z12Z15Z16112Z1839Z12Z15Z + H2O => pa16112Z1839Z12Z15Z + pg16112Z1839Z12Z15Z | chloroplast | - | - | -
PGPS16112Z1839Z12Z15ZH | cdp12dgr16112Z1839Z12Z15Z + Glycerol 3-phosphate => CMP + pgp16112Z1839Z12Z15Z | chloroplast | - | - | -
PGPP16112Z1839Z12Z15ZH | H2O + pgp16112Z1839Z12Z15Z => pg16112Z1839Z12Z15Z + Phosphate | chloroplast | - | - | -
AGPAT1616Z1839Z12Z15Z[h] | 1hdece(6Z)g3p + alpha-Linolenoyl-CoA => CoA + pa1616Z1839Z12Z15Z | chloroplast | - | - | -
CDPDAGS1616Z1839Z12Z15Z | CTP + pa1616Z1839Z12Z15Z => cdp12dgr1616Z1839Z12Z15Z + Diphosphate | chloroplast | - | - | -
CLPN1616Z1839Z12Z15Z1616Z1839Z12Z15Z_SYN | cdp12dgr1616Z1839Z12Z15Z + pg1616Z1839Z12Z15Z => clpn1616Z1839Z12Z15Z1616Z1839Z12Z15Z + CMP | chloroplast | - | - | -
CLPN1616Z1839Z12Z15Z1616Z1839Z12Z15ZHYDROLASE | clpn1616Z1839Z12Z15Z1616Z1839Z12Z15Z + H2O => pa1616Z1839Z12Z15Z + pg1616Z1839Z12Z15Z | chloroplast | - | - | -
PGPS1616Z1839Z12Z15ZH | cdp12dgr1616Z1839Z12Z15Z + Glycerol 3-phosphate => CMP + pgp1616Z1839Z12Z15Z | chloroplast | - | - | -
PGPP1616Z1839Z12Z15ZH | H2O + pgp1616Z1839Z12Z15Z => pg1616Z1839Z12Z15Z + Phosphate | chloroplast | - | - | -
AGPAT1619Z1839Z12Z15Z[h] | 1hdece(9Z)g3p + alpha-Linolenoyl-CoA => CoA + pa1619Z1839Z12Z15Z | chloroplast | - | - | -
CDPDAGS1619Z1839Z12Z15Z | CTP + pa1619Z1839Z12Z15Z => cdp12dgr1619Z1839Z12Z15Z + Diphosphate | chloroplast | - | - | -
CLPN1619Z1839Z12Z15Z1619Z1839Z12Z15Z_SYN | cdp12dgr1619Z1839Z12Z15Z + pg1619Z1839Z12Z15Z => clpn1619Z1839Z12Z15Z1619Z1839Z12Z15Z + CMP | chloroplast | - | - | -